AGORA2 Bacillus cereus B4264: Glyoxylate and dicarboxylate metabolism
Organism: Bacillus cereus B4264
13 reactions and 27 genes.

- 2-Hydroxy-3-oxoadipate + CO2 <=> 2-Oxoglutarate + glyoxylate + H+ in the cytosol. 2-Hydroxy-3-oxoadipate glyoxylate-lyase (carboxylating), encoded by BCB4264_RS24570 or WP_001059194.1.
- Oxidized ferredoxin + 2 L-glutamate <=> 2-Oxoglutarate + Reduced ferredoxin + L-glutamine in the cytosol. glu-L[c]:ferredoxin oxidoreductase (transaminating) (EC 1.4.7.1), encoded by 405532.5.3612_5.peg.
- glyoxylate + H2O + NAD+ => 2 H+ + NADH + oxalate(2-) in the cytosol. Glyoxylate Oxidase, encoded by BCB4264_RS06620 or WP_000920973.1 or WP_000716459.1 or WP_000080281.1 or WP_000028378.1 or BCB4264_RS18005.
- CoA + glyoxylate + NADP+ <=> NADPH + oxalyl-CoA in the cytosol. Glyoxylate:NADP+ oxidoreductase (CoA-oxalylating), encoded by WP_001081119.1 or WP_000840666.1.
- CoA + H+ + L-malate <=> Acetyl-CoA + glyoxylate + H2O in the cytosol. Glyoxylate synthase, reversible (EC 2.3.3.9), encoded by 405532.5.1070_44.peg.
- glyoxylate + H+ + NADH => glycolate + NAD+ in the cytosol. Glycolate dehydrogenase (NAD) (EC 1.1.1.26), encoded by ((BCB4264_RS07280 or BCB4264_RS24825) and (BCB4264_RS24825 or BCB4264_RS07280)) or (BCB4264_RS24825 or BCB4264_RS07280).
- glycolate + O2 => glyoxylate + Hydrogen peroxide in the cytosol. Glycolate oxidase (EC 1.1.3.15), encoded by WP_000209655.1 or (unknown gene and BCB4264_RS06675).
- glyoxylate + H+ + NADPH => glycolate + NADP+ in the cytosol. Glycolate Dehydrogenase (NADP) (EC 1.1.1.79), encoded by (BCB4264_RS24825 or BCB4264_RS07280) and (BCB4264_RS24825 or BCB4264_RS07280).
- (R)-3-hydroxybutanoyl-CoA(4-) + NADP+ <=> Acetoacetyl-CoA + H+ + NADPH in the cytosol. (R)-3-Hydroxybutanoyl-CoA:NADP+ oxidoreductase, encoded by (WP_000250407.1 or BCB4264_RS06775) or (BCB4264_RS06775 or WP_000250407.1).
- Formate + NAD+ => CO2 + NADH in the cytosol. Formate Dehydrogenase (EC 1.2.1.2), encoded by (BCB4264_RS03145 or BCB4264_RS18100) or (BCB4264_RS18085 or BCB4264_RS03140).
- 2-phosphonatoglycolate(3-) + H2O => glycolate + phosphate in the cytosol. Phosphoglycolate Phosphatase (EC 3.1.3.18), encoded by WP_001024249.1 or BCB4264_RS14805 or WP_000278481.1 or BCB4264_RS10855.
- 2-Hydroxy-3-oxopropanoate + H+ + NADH => D-glycerate + NAD+ in the cytosol. tartronate semialdehyde reductase irreversible, encoded by BCB4264_RS20405 or BCB4264_RS20405.
- 2-Hydroxy-3-oxopropanoate + H+ + NADPH <=> D-glycerate + NADP+ in the cytosol. tartronate semialdehyde reductase, NADP (EC 1.1.1.60), encoded by BCB4264_RS20405 or BCB4264_RS20405.